AGORA2 Escherichia coli DEC9C: Glyoxylate and dicarboxylate metabolism
Organism: Escherichia coli DEC9C
20 reactions and 42 genes.

1. 2-Hydroxy-3-oxoadipate glyoxylate-lyase (carboxylating) (2H3OGL)
   2-Hydroxy-3-oxoadipate + CO2 ⇌ 2-Oxoglutarate + glyoxylate + H+  (cytosol)
   Genes: BD56_RS11655 or WP_001341573.1

2. glyoxalate carboligase (GLXCL), EC 4.1.1.47
   2 glyoxylate + H+ → 2-Hydroxy-3-oxopropanoate + CO2  (cytosol)
   Genes: WP_001342079.1 or BD56_RS21255
   MetaNetX MNXR2736

3. hydroxypyruvate isomerase (HPYRI), EC 5.3.1.22
   3-hydroxypyruvate ⇌ 2-Hydroxy-3-oxopropanoate  (cytosol)
   Genes: WP_000943558.1 or BD56_RS08970 or BD56_RS21250
   MetaNetX MNXR3014

4. tartronate semialdehyde reductase irreversible (TRSAR)
   2-Hydroxy-3-oxopropanoate + H+ + NADH → D-glycerate + NAD+  (cytosol)
   Genes: (WP_000765839.1 or WP_001303675.1 or BD56_RS21245 or BD56_RS06495) or (WP_001303675.1 or BD56_RS21245 or BD56_RS06495 or WP_000765839.1)

5. Glycerate Kinase (GLYCK2), EC 2.7.1.165, 2.7.1.31
   ATP + D-glycerate → D-Glycerate 2-phosphate + ADP + H+  (cytosol)
   Genes: BD56_RS15195 or BD56_RS10740 or WP_000789751.1
   KEGG R08572; MetaNetX MNXR100329

6. tartronate semialdehyde reductase, NADP (TRSARry), EC 1.1.1.60
   2-Hydroxy-3-oxopropanoate + H+ + NADPH ⇌ D-glycerate + NADP+  (cytosol)
   Genes: (WP_000765839.1 or WP_001303675.1 or BD56_RS06495 or BD56_RS21245) or (WP_000765839.1 or BD56_RS21245 or WP_001303675.1 or BD56_RS06495)
   MetaNetX MNXR6034

7. Glyoxylate Oxidase (GLXO1)
   glyoxylate + H2O + NAD+ → 2 H+ + NADH + oxalate(2-)  (cytosol)
   Genes: WP_001429390.1 or WP_000115944.1 or WP_001429211.1 or WP_001075711.1
   MetaNetX MNXR100304

8. Glyoxylate synthase, reversible (GLXS), EC 2.3.3.9
   CoA + H+ + L-malate ⇌ Acetyl-CoA + glyoxylate + H2O  (cytosol)
   Genes: 868177.3.1346_44.peg or 868177.3.3634_45.peg
   MetaNetX MNXR3388

9. Formate Dehydrogenase (FDH), EC 1.2.1.2
   Formate + NAD+ → CO2 + NADH  (cytosol)
   Genes: BD56_RS16270 or (BD56_RS16285 or BD56_RS16280) or BD56_RS16275 or BD56_RS16150 or (BD56_RS03080 or BD56_RS03085) or BD56_RS03095 or BD56_RS03090 or BD56_RS03075
   Rhea 15988; KEGG R00519; MetaNetX MNXR99475

10. Glycolaldehyde dehydrogenase (GCALDDr), EC 1.2.1.21
   glycolaldehyde + H2O + NAD+ ⇌ glycolate + 2 H+ + NADH  (cytosol)
   Genes: BD56_RS16535
   MetaNetX MNXR2565

11. Glycolate oxidase (GLYCTO1), EC 1.1.3.15
   glycolate + O2 → glyoxylate + Hydrogen peroxide  (cytosol)
   Genes: WP_000026117.1 or (unknown gene and BD56_RS07335)
   Rhea 25314; KEGG R00475; MetaNetX MNXR100338

12. Glycolate oxidase (GLYCTO2), EC 1.1.3.15
   glycolate + Ubiquinone-8 → glyoxylate + Ubiquinol-8  (cytosol)
   Genes: BD56_RS07340 and BD56_RS07335 and BD56_RS07345
   MetaNetX MNXR55600

13. Glycolate oxidase (GLYCTO3), EC 1.1.3.15
   glycolate + Menaquinone 8 → glyoxylate + Menaquinol 8  (cytosol)
   Genes: BD56_RS07345 and BD56_RS07340 and BD56_RS07335
   MetaNetX MNXR69173

14. Glycolate oxidase (GLYCTO4), EC 1.1.3.15
   2-Demethylmenaquinone 8 + glycolate → 2-Demethylmenaquinol 8 + glyoxylate  (cytosol)
   Genes: BD56_RS07345 and BD56_RS07335 and BD56_RS07340
   MetaNetX MNXR69174

15. lacaldehyde reductase (S-propane-1,2-diol forming) (LCARS), EC 1.1.1.77
   H+ + (S)-lactaldehyde + NADH ⇌ (S)-propane-1,2-diol + NAD+  (cytosol)
   Genes: WP_000009270.1 or WP_000009270.1
   Rhea 15936; KEGG R02258; MetaNetX MNXR95714

16. Phosphoglycolate Phosphatase (PGLYCP), EC 3.1.3.18
   2-phosphonatoglycolate(3-) + H2O → glycolate + phosphate  (cytosol)
   Genes: WP_001031729.1 or BD56_RS05510
   MetaNetX MNXR4193

17. (R,R)-tartrate carboxy-lyase (D-glycerate-forming), irreversible (TARCGLYLi)
   H+ + L-tartrate → CO2 + D-glycerate  (cytosol)
   Genes: BD56_RS14190 and BD56_RS14190

18. L(+)-tartrate dehydratase (TARTD), EC 4.2.1.32
   L-tartrate → H2O + Oxaloacetate  (cytosol)
   Genes: BD56_RS06920 or BD56_RS06925
   MetaNetX MNXR8544

19. tartrate dehydrogenase (TARTRDH), EC 1.1.1.93
   NAD+ + L-tartrate ⇌ H+ + NADH + Oxaloglycolate  (cytosol)
   Genes: (BD56_RS14190 and BD56_RS14190) or (BD56_RS14190 or WP_000978515.1)
   MetaNetX MNXR93883

20. meso-Tartaric acid:NAD+ oxidoreductase (TARTRDH2), EC 1.1.1.93
   NAD+ + meso-Tartrate ⇌ H+ + NADH + Oxaloglycolate  (cytosol)
   Genes: (BD56_RS14190 and BD56_RS14190) or (WP_000978515.1 or BD56_RS14190)
   MetaNetX MNXR7120